Toluene degradation - Arthrobacter sp. YN
KEGG pathway arn00623
Organism: Arthrobacter sp. YN (Prokaryotes > Bacteria > Actinomycetota > Arthrobacter)
Genes are placed on KEGG's reference pathway by orthology. The organism may not use every step.
Only part of this genome's gene assignments is listed here.
Class: Metabolism > Xenobiotics biodegradation and metabolism

Reactions
  3-Cresol => 2,3-Dihydroxytoluene. 3-Cresol + Oxygen + NADPH + H+ <=> 2,3-Dihydroxytoluene + NADP+ + H2O (R03566, EC 1.14.13.7). Catalysed by phenol 2-monooxygenase (NADPH): CGK93_11880.
  4-Methylcatechol => 3-Methyl-cis,cis-hexadienedioate. 4-Methylcatechol + Oxygen <=> 3-Methyl-cis,cis-hexadienedioate (R05299, EC 1.13.11.1). Catalysed by catechol 1,2-dioxygenase: catA (CGK93_10490).
  2-Chloro-5-methylmaleylacetate => 5-Methylmaleylacetate. 2-Chloro-5-methylmaleylacetate + NADH + H+ <=> 5-Methylmaleylacetate + NAD+ + Hydrochloric acid (R09223, EC 1.3.1.32). Catalysed by maleylacetate reductase: CGK93_11110.
  5-Methylmaleylacetate => 2-Methyl-3-oxoadipate. 5-Methylmaleylacetate + NADH + H+ <=> 2-Methyl-3-oxoadipate + NAD+ (R09224, EC 1.3.1.32). Catalysed by maleylacetate reductase: CGK93_11110.
